Carbon fixation in photosynthetic organisms in Mycobacterium kansasii
Subsystem of 1768.0 (lanl/friendlyNets), a genome-scale metabolic model of Mycobacterium kansasii. It holds 3 reactions and 3 genes.
The model file names no subsystems; reactions are grouped by the subsystem or pathway that their identifiers have in BiGG, VMH, KEGG or MetaCyc, so a group may be only a fragment of its pathway.

reaction | equation | compartment | EC | gene rule | PMID
rxn01334_c0: Sedoheptulose 1,7-bisphosphate D-glyceraldehyde-3-phosphate-lyase | Sedoheptulose 1,7-bisphosphate <=> D-Erythrose4-phosphate + Glycerone-phosphate | cytosol | 4.1.2.-, 4.1.2.13 | WP_023370123.1 | -
rxn00785_c0: D-Fructose 6-phosphate:D-glyceraldehyde-3-phosphate glycolaldehyde transferase | D-fructose-6-phosphate + Glyceraldehyde3-phosphate <=> D-Xylulose5-phosphate + D-Erythrose4-phosphate | cytosol | 2.2.1.1 | WP_023373281.1 | -
rxn00548_c0: D-fructose-6-phosphate D-erythrose-4-phosphate-lyase (adding phosphate; acetyl-phosphate-forming) | Phosphate + D-fructose-6-phosphate => H2O + Acetylphosphate + D-Erythrose4-phosphate | cytosol | 4.1.2.22 | WP_099184910.1 | -

Genes: WP_023370123.1, WP_099184910.1, WP_023373281.1